One subsystem of 1496.5035.PATRIC.KEGGprot.bhi (csbl/cdifficile_diet_interactions), a genome-scale metabolic model of an organism or community that the file does not name: 15 reactions and 27 genes.
The model file names no subsystems; reactions are grouped by the subsystem or pathway that their identifiers have in BiGG, VMH, KEGG or MetaCyc, so a group may be only a fragment of its pathway.
Gene identifiers with a prefix, such as cdc:CD196_2064, appear to be sequence matches in KEGG and can belong to other species.

1. Tyrosine Transaminase, EC 2.6.1.1, 2.6.1.5, 2.6.1.57
   2-Oxoglutarate + L-Tyrosine ⇌ L-Glutamate + p-hydroxyphenylpyruvate  (cytosol)
   Genes: cdc:CD196_2064 or cdc:CD196_2223 or mdv:C5Q96_00430 or cdf:CD630_01070 or cdf:CD630_13390 or tep:TepRe1_2041 or cdf:CD630_15490 or pdc:CDIF630_03092

2. 4-Hydroxyphenylpyruvate-Dioxygenase-Rxn.E, EC 1.13.11.27
   O2 + p-hydroxyphenylpyruvate → Homogentisate + CO2  (cytosol)
   Genes: eta:ETA_15010

3. R05614, EC 2.1.1.64
   2-Octaprenyl-3-methyl-5-hydroxy-6-methoxy-1,4-benzoquinone + S-Adenosyl-L-methionine ⇌ Ubiquinone-8 + S-Adenosyl-homocysteine + 3 H+  (cytosol)
   Genes: dmz:X794_02625 or caci:CLOAM1842 or bsaf:BSL056_18985 or abao:BEQ56_10890

4. S-Adenosyl-L-Methionine:3-(All-Trans-Octaprenyl)Benzene-1,2-Diol 2-O-Methyltransferase, EC 2.1.1.222
   2-Octaprenyl-6-hydroxyphenol + S-Adenosyl-L-methionine ⇌ 2-Octaprenyl-6-methoxyphenol + S-Adenosyl-homocysteine + H+  (cytosol)
   Genes: dmz:X794_02625 or caci:CLOAM1842 or bsaf:BSL056_18985 or abao:BEQ56_10890

5. S-Adenosyl-L-Methionine:3-Polyprenylcatechol 1-O-Methyltransferase;, EC 2.1.1.-, 2.1.1.222
   3-Polyprenylcatechol + S-Adenosyl-L-methionine ⇌ 2-Polyprenyl-6-methoxyphenol + S-Adenosyl-homocysteine + H+  (cytosol)
   Genes: dmz:X794_02625 or caci:CLOAM1842 or bsaf:BSL056_18985 or abao:BEQ56_10890

6. R08781, EC 2.1.1.114, 2.1.1.64
   2-Polyprenyl-3-methyl-5-hydroxy-6-methoxy-1,4-benzoquinone + S-Adenosyl-L-methionine ⇌ Q + S-Adenosyl-homocysteine  (cytosol)
   Genes: dmz:X794_02625 or caci:CLOAM1842 or bsaf:BSL056_18985 or abao:BEQ56_10890

7. R08774, EC 2.1.1.201
   2-Polyprenyl-6-methoxy-1,4-benzoquinone + S-Adenosyl-L-methionine ⇌ 2-Polyprenyl-3-methyl-6-methoxy-1,4-benzoquinone + S-Adenosyl-homocysteine + H+  (cytosol)
   Genes: ppac:PAP_00210 or abat:CFX1CAM_1193 or sali:L593_04045

8. S-Adenosyl-L-Methione:Demethylmenaquinone Methyltransferase, EC 2.1.1.163
   2dmmq7 + S-Adenosyl-L-methionine ⇌ S-Adenosyl-homocysteine + H+ + mql7  (cytosol)
   Genes: ppac:PAP_00210 or abat:CFX1CAM_1193 or sali:L593_04045

9. S-adenosyl-L-methione:demethylmenaquinol methyltransferase, EC 2.1.1.163
   Demethylmenaquinol + S-Adenosyl-L-methionine ⇌ S-Adenosyl-homocysteine + H+ + Menaquinol  (cytosol)
   Genes: ppac:PAP_00210 or abat:CFX1CAM_1193 or sali:L593_04045

10. Nadh:Menaquinone Oxidoreductase, EC 1.6.5.2
   mql7 + NADH + H+ ⇌ Menaquinol + NAD  (cytosol)
   Genes: cdf:CD630_08100 or rpj:N234_36945 or mhi:Mhar_2273 or bbp:BBPR_1114 or dto:TOL2_C35980 or dat:HRM2_16600 or dwd:DSCW_49790 or cdc:CD196_1330

11. rxn03397_c, EC 2.1.1.201
   2-Octaprenyl-6-methoxy-1,4-benzoquinone + S-Adenosyl-L-methionine → 2-Octaprenyl-3-methyl-6-methoxy-1,4-benzoquinone + S-Adenosyl-homocysteine + H+  (cytosol)
   Genes: ppac:PAP_00210 or abat:CFX1CAM_1193 or sali:L593_04045

12. rxn04674, EC 2.1.1.163
   Demethylphylloquinone + S-Adenosyl-L-methionine → Vitamin K1 + S-Adenosyl-homocysteine + H+  (cytosol)
   Genes: ppac:PAP_00210 or abat:CFX1CAM_1193 or sali:L593_04045

13. 4-hydroxy-3-polyprenylbenzoate carboxy-lyase, EC 4.1.1.-
   2-Polyprenylphenol + CO2 ⇌ 4-Hydroxy-3-polyprenylbenzoate + H+  (cytosol)
   Genes: din:Selin_2041

14. RXN-2562, EC 2.1.1.95
   delta-Tocopherol + S-Adenosyl-L-methionine → beta-Tocopherol + S-Adenosyl-homocysteine + H+  (cytosol)
   Genes: plp:Ple7327_2620 or syp:SYNPCC7002_A1791

15. S-adenosyl-L-methionine:gamma-tocopherol 5-O-methyltransferase, EC 2.1.1.95
   gamma-Tocopherol + S-Adenosyl-L-methionine → Vitamin E + S-Adenosyl-homocysteine + H+  (cytosol)
   Genes: plp:Ple7327_2620 or syp:SYNPCC7002_A1791

Subsystem: Ubiquinone and other terpenoid-quinone biosynthesis